Pantoea.dispersa_7_model (LanCong07/maize): Reactions with no subsystem
Organism: Pantoea dispersa
72 reactions.

1. Flavodoxin reductase (NADPH), EC 1.19.1.1
   Flavodoxin (oxidized) - obsolete + H+ + NADPH => Flavodoxin (reduced) - obsolete + NADP+  (cytosol)

2. L-alanine-D-glutamate-meso-2,6-diaminoheptanedioate-D-alanine exchange
   L-alanine-D-glutamate-meso-2,6-diaminoheptanedioate-D-alanine <=>  (extracellular space)

3. Acetate exchange
   Acetate <=>  (extracellular space)

4. N-Acetylneuraminate exchange
   N-Acetylneuraminate <=>  (extracellular space)

5. Aminoimidazole riboside exchange
   Aminoimidazole-riboside <=>  (extracellular space)

6. L-Alanine exchange
   L-Alanine <=>  (extracellular space)

7. D-Alanyl-D-alanine exchange
   D-Alanyl-D-alanine <=>  (extracellular space)

8. AMP exchange
   AMP <=>  (extracellular space)

9. N-Acetyl-D-glucosamine(anhydrous)N-Acetylmuramic acid exchange
   N-Acetyl-D-glucosamine(anhydrous)N-Acetylmuramic acid <=>  (extracellular space)

10. L-Arginine exchange
   L-Arginine <=>  (extracellular space)

11. L-Asparagine exchange
   L-Asparagine <=>  (extracellular space)

12. L-Aspartate exchange
   L-Aspartate <=>  (extracellular space)

13. Benzoate exchange
   Benzoate <=>  (extracellular space)

14. Calcium exchange, EC 3.6.3.8
   Calcium <=>  (extracellular space)

15. Chloride exchange
   Chloride <=>  (extracellular space)

16. CMP exchange
   CMP <=>  (extracellular space)

17. CO2 exchange
   CO2 <=>  (extracellular space)

18. EX coa LPAREN e RPAREN
   CoA <=>  (extracellular space)

19. Co2+ exchange
   Co2+ <=>  (extracellular space)

20. Cu2+ exchange
   Copper <=>  (extracellular space)

21. L-Cysteine exchange
   L-Cysteine <=>  (extracellular space)

22. L Cystine exchange
   L-Cystathionine <=>  (extracellular space)

23. Exchange of glycerone phosphate(2-)
   Dihydroxyacetone phosphate <=>  (extracellular space)

24. DTMP exchange
   DTMP <=>  (extracellular space)

25. 1-deoxy-D-xylulose Exchange
   1-deoxy-D-xylulose <=>  (extracellular space)

26. D-fructose 6-phosphate exchange
   D-Fructose 6-phosphate <=>  (extracellular space)

27. Fe2+ exchange
   Fe2+ <=>  (extracellular space)

28. Fe3+ exchange
   Iron (Fe3+) <=>  (extracellular space)

29. Ferrypyoverdine  P putida KT2440 specific  exchange
   Ferrypyoverdine P putida KT2440 specific <=>  (extracellular space)

30. EX fol LPAREN e RPAREN
   Folate <=>  (extracellular space)

31. Formate exchange
   Formate <=>  (extracellular space)

32. Fumarate exchange
   Fumarate <=>  (extracellular space)

33. EX_glyglygln_e
   Glycine-glycine-glutamine tripeptide <=>  (extracellular space)

34. GMP exchange
   GMP <=>  (extracellular space)

35. H2O exchange
   H2O <=>  (extracellular space)

36. H+ exchange
   H+ <=>  (extracellular space)

37. L-Histidine exchange
   L-Histidine <=>  (extracellular space)

38. L-Isoleucine exchange
   L-Isoleucine <=>  (extracellular space)

39. Indole exchange
   Indole <=>  (extracellular space)

40. K+ exchange
   Potassium <=>  (extracellular space)

41. L-Leucine exchange
   L-Leucine <=>  (extracellular space)

42. L-Lysine exchange
   L-Lysine <=>  (extracellular space)

43. L-Malate exchange
   L-Malate <=>  (extracellular space)

44. L-Methionine exchange
   L-Methionine <=>  (extracellular space)

45. EX_mevR_e
   (R)-mevalonate <=>  (extracellular space)

46. Mg exchange
   Magnesium <=>  (extracellular space)

47. Mn2+ exchange
   Manganese <=>  (extracellular space)

48. Nicotinate exchange
   Nicotinate <=>  (extracellular space)

49. Ammonia exchange
   Ammonium <=>  (extracellular space)

50. NMN exchange
   NMN <=>  (extracellular space)

51. Nitrite exchange
   Nitrite <=>  (extracellular space)

52. O2 exchange
   O2 <=>  (extracellular space)

53. Octadecenoate (n-C18:1) exchange
   Octadecenoate (n-C18:1) <=>  (extracellular space)

54. L-Phenylalanine exchange
   L-Phenylalanine <=>  (extracellular space)

55. Phosphate exchange
   Phosphate <=>  (extracellular space)

56. (R)-Pantothenate exchange
   (R)-Pantothenate <=>  (extracellular space)

57. L-Proline exchange
   L-Proline <=>  (extracellular space)

58. Pyoverdine  P putida specific  exchange
   Pyoverdine P putida specific <=>  (extracellular space)

59. Riboflavin exchange
   Riboflavin C17H20N4O6 <=>  (extracellular space)

60. L-Serine exchange
   L-Serine <=>  (extracellular space)

61. Sulfate exchange
   Sulfate <=>  (extracellular space)

62. Succinate exchange
   Succinate <=>  (extracellular space)

63. Thiamin exchange
   Thiamin <=>  (extracellular space)

64. L-Threonine exchange
   L-Threonine <=>  (extracellular space)

65. L-Tryptophan exchange
   L-Tryptophan <=>  (extracellular space)

66. L-Tyrosine exchange
   L-Tyrosine <=>  (extracellular space)

67. EX_uaccg_e
   UDP-N-acetyl-3-O-(1-carboxyvinyl)-D-glucosamine <=>  (extracellular space)

68. Undecaprenyl phosphate exchange
   Undecaprenyl phosphate <=>  (extracellular space)

69. Uracil exchange
   Uracil <=>  (extracellular space)

70. L-Valine exchange
   L-Valine <=>  (extracellular space)

71. Zinc exchange
   Zinc <=>  (extracellular space)

72. Biomass reaction
   0.000223 10-Formyltetrahydrofolate + 0.513689 L-Alanine + 0.000223 S-Adenosyl-L-methionine + 0.295792 L-Arginine + 0.241055 L-Asparagine + 0.241055 L-Aspartate + 54.1248 ATP + 0.005205 Calcium + 0.005205 Chloride + 0.000576 CoA + 0.0001 Co2+ + 0.133508 CTP + 0.000709 Copper + 0.09158 L-Cysteine + 0.026166 DATP + 0.027017 DCTP + 0.027017 DGTP + 0.026166 DTTP + 0.000223 FAD + 0.006715 Fe2+ + 0.007808 Iron (Fe3+) + 0.26316 L-Glutamine + 0.26316 L-Glutamate + 0.612638 Glycine + 0.215096 GTP + 48.6015 H2O + 0.094738 L-Histidine + 0.290529 L-Isoleucine + 0.195193 Potassium + 0.450531 L-Leucine + 0.343161 L-Lysine + 0.153686 L-Methionine + 0.008675 Magnesium + 0.000223 5,10-Methylenetetrahydrofolate + 0.000691 Manganese + 0.0001 Menaquinol 8 + 0.001831 NAD+ + 0.000447 NADP+ + 0.185265 L-Phenylalanine + 0.221055 L-Proline + 0.000223 Pyridoxal 5'-phosphate + 0.000223 Riboflavin C17H20N4O6 + 0.215792 L-Serine + 0.004338 Sulfate + 0.000223 5,6,7,8-Tetrahydrofolate + 0.000223 Thiamine diphosphate + 0.253687 L-Threonine + 0.056843 L-Tryptophan + 0.137896 L-Tyrosine + 0.1 Undecaprenyl-diphospho-N-acetylmuramoyl-(N-acetylglucosamine)-L-ala-D-glu-meso-2,6-diaminopimeloyl-D-ala-D-ala + 0.144104 UTP + 0.423162 L-Valine + 0.000341 Zinc => 53.95 ADP + 53.95 H+ + 53.9457 Phosphate + 0.773903 Diphosphate  (cytosol)